One subsystem of EMBL GEMs Acetanaerobacterium elongatum CGMCC 1 5012, a genome-scale metabolic model of Acetanaerobacterium elongatum CGMCC 1 5012: 13 reactions and 9 genes.
The model file names no subsystems; reactions are grouped by the subsystem or pathway that their identifiers have in BiGG, VMH, KEGG or MetaCyc, so a group may be only a fragment of its pathway.

1. Homoserine O trans acetylase, EC 2.3.1.31
   Acetyl-CoA + L-Homoserine <-> CoA + O Acetyl L homoserine  (cytosol)
   Genes: WP_092638201.1 or WP_092641476.1

2. O acetylhomoserine  thiol  lyase, EC 2.5.1.49
   Hydrogen sulfide + O Acetyl L homoserine -> Acetate + H+ + L-Homocysteine  (cytosol)
   Genes: WP_092637229.1 or WP_092638201.1

3. Homocysteine S-methyltransferase, EC 2.1.1.10
   S-Adenosyl-L-methionine + L-Homocysteine -> S-Adenosyl-L-homocysteine + H+ + L-Methionine  (cytosol)

4. S-adenosylhomocysteine nucleosidase, EC 3.2.2.9
   S-Adenosyl-L-homocysteine + H2O -> Adenine + S-Ribosyl-L-homocysteine  (cytosol)
   Genes: WP_092640756.1

5. S-ribosylhomocysteine cleavage enzyme, EC 4.4.1.21
   S-Ribosyl-L-homocysteine -> 4,5-dihydroxy-2,3-pentanedione + L-Homocysteine  (cytosol)
   Genes: WP_092641115.1

6. 4,5-dihydroxy-2,3-pentanedione cyclization (spontaneous)
   4,5-dihydroxy-2,3-pentanedione -> H2O + 4-hydroxy-5-methyl-3(2H)-furanone  (cytosol)
   Genes: none (spontaneous)

7. Methionine synthase, EC 2.1.1.13
   5-Methyltetrahydrofolate + L-Homocysteine -> H+ + L-Methionine + 5,6,7,8-Tetrahydrofolate  (cytosol)
   Genes: WP_092638545.1 or WP_092638547.1 or WP_092643295.1

8. Methionine adenosyltransferase, EC 2.5.1.6
   ATP + H2O + L-Methionine -> S-Adenosyl-L-methionine + Phosphate + Diphosphate  (cytosol)
   Genes: WP_092640259.1

9. Cytosine 5 methyltransferase, EC 2.1.1.37
   S-Adenosyl-L-methionine + Cytosine <-> S-Adenosyl-L-homocysteine + H+ + 5-Methylcytosine  (cytosol)

10. Methionine oxidation 2 (spontaneous)
   Hydrogen peroxide + L-Methionine -> H2O + L-methionine-R-sulfoxide  (cytosol)
   Genes: none (spontaneous)

11. L-methionine-R-sulfoxide reductase, EC 1.8.4.14
   L-methionine-R-sulfoxide + Reduced thioredoxin -> H2O + L-Methionine + Oxidized thioredoxin  (cytosol)

12. Homoserine O-succinyltransferase, EC 2.3.1.46
   L-Homoserine + Succinyl-CoA -> CoA + O-Succinyl-L-homoserine  (cytosol)
   Genes: WP_092641476.1

13. O-succinylhomoserine lyase (H2S), EC 2.5.1.48
   Hydrogen sulfide + O-Succinyl-L-homoserine -> H+ + L-Homocysteine + Succinate  (cytosol)
   Genes: WP_092638201.1

Genes: WP_092640756.1, WP_092637229.1, WP_092638201.1, WP_092641476.1, WP_092640259.1, WP_092638545.1, WP_092638547.1, WP_092643295.1, WP_092641115.1

Subsystem: Methionine Metabolism